MetaCyc:guanosine ribonucleotides de novo biosynthesis in an organism or community that the file does not name
Subsystem of Model Exported from COBRA Toolbox (emilpaulitz/PCM), a genome-scale metabolic model of an organism or community that the file does not name. It holds 4 reactions and 6 genes.

1. ATP:GDP phosphotransferase, EC 2.7.4.6
   Adenosine 5-triphosphate + Guanosine diphosphate → Adenosine 5-diphosphate + Guanosine triphosphate  (chloroplast)
   Genes: LOC103712527 or LOC103714470 or lcl_NC_052398.1_prot_XP_008797299.3_1545 or lcl_NC_052402.1_prot_XP_026663227.1_945

2. ATP:GMP phosphotransferase, EC 2.7.4.8
   Adenosine 5-triphosphate + GMP ⇌ Adenosine 5-diphosphate + Guanosine diphosphate + 2 H+, proton  (chloroplast)
   Note: Imported from aragem model, gpr from Uniprot

3. IMP:NAD+ oxidoreductase, EC 1.1.1.205
   H2O, water + NAD+ + H+, proton + Inosine 5-Monophosphate ⇌ NADH + Xanthosine 5'-phosphate  (chloroplast)
   Note: Evidence and GPR from Uniprot or BRENDA

4. xanthosine-5'-phosphate:L-glutamine amido-ligase (AMP-forming), EC 6.3.5.2
   H2O, water + Adenosine 5-triphosphate + Glutamine + Xanthosine 5'-phosphate → Diphosphate, Pyrophosphate + Adenosine 5-monophosphate + Glutamate + 2 H+, proton + GMP  (chloroplast)
   Genes: lcl_NC_052409.1_prot_XP_008789514.1_180 or lcl_NC_052409.1_prot_XP_038971261.1_181
   Note: Evidence and GPR from Uniprot or BRENDA